Citric Acid Cycle in an organism or community that the file does not name
Subsystem of SRR9220611.asm1 (Gibbons-Lab/2021_microbiome_course_data), a genome-scale metabolic model of an organism or community that the file does not name. It holds 19 reactions and 41 genes.
The model file names no subsystems; reactions are grouped by the subsystem or pathway that their identifiers have in BiGG, VMH, KEGG or MetaCyc, so a group may be only a fragment of its pathway.

1. Oxoglutarate dehydrogenase (dihydrolipoamide S-succinyltransferase), EC 2.3.1.61
   CoA + S Succinyldihydrolipoamide -> Dihydrolipoamide + Succinyl-CoA  (cytosol)
   Genes: k141_73_26

2. Succinyl-CoA synthetase (ADP-forming), EC 6.2.1.5
   ATP + CoA + Succinate <-> ADP + Phosphate + Succinyl-CoA  (cytosol)
   Genes: k141_71_234 or k141_73_24 or (k141_73_24 and k141_73_25)

3. FRD, EC 1.3.5.1
   FADH2 + Fumarate -> FAD + Succinate  (cytosol)
   Genes: (k141_73_28 and k141_73_29) or (k141_52_10 and k141_52_7 and k141_52_8)

4. Fumarate reductase, EC 1.3.99.1
   2-Demethylmenaquinol 8 + Fumarate -> 2-Demethylmenaquinone 8 + Succinate  (cytosol)
   Genes: k141_73_29 or (k141_73_28 and k141_73_29) or (k141_52_10 and k141_52_7 and k141_52_8 and k141_52_9) or (k141_73_28 and k141_73_29 and k141_73_30 and k141_73_31)

5. Fumarase, EC 4.2.1.2
   Fumarate + H2O <-> L-Malate  (cytosol)
   Genes: k141_29_358 or k141_29_359 or k141_52_41 or k141_71_64 or k141_71_65 or (k141_29_358 and k141_71_65)

6. Malate dehydrogenase, EC 1.1.1.299, 1.1.1.37
   L-Malate + NAD+ <-> H+ + NADH + Oxaloacetate  (cytosol)
   Genes: k141_0_36 or k141_83_117

7. Citrate synthase, EC 2.3.3.1, 2.3.3.16, 2.3.3.3
   Acetyl-CoA + H2O + Oxaloacetate -> Citrate + CoA + H+  (cytosol)
   Genes: k141_59_3 or k141_73_33 or k141_85_49

8. Aconitate hydratase, EC 4.2.1.3
   Citrate <-> Isocitrate  (cytosol)
   Genes: k141_79_247 or k141_79_248 or k141_79_290 or k141_97_113

9. Aconitase (half-reaction B, Isocitrate hydro-lyase), EC 4.2.1.3
   Cis-Aconitate + H2O <-> Isocitrate  (cytosol)
   Genes: k141_18_22 or k141_79_247 or k141_79_290 or k141_97_113

10. Isocitrate dehydrogenase (NADP), EC 1.1.1.42
   Isocitrate + NADP+ <-> 2-Oxoglutarate + CO2 + NADPH  (cytosol)
   Genes: k141_81_110

11. 2-Oxogluterate dehydrogenase, EC 1.2.1.52, 1.2.4.2, 1.8.1.4, 2.3.1.61
   2-Oxoglutarate + CoA + NAD+ -> CO2 + NADH + Succinyl-CoA  (cytosol)
   Genes: (k141_57_96 and k141_79_288) or (k141_73_26 and k141_73_27) or (k141_73_26 and k141_73_27 and k141_79_288) or (k141_73_26 and k141_73_27 and k141_85_22)

12. MNXR84838
   2-Oxoglutarate + CoA + 2 Oxidized ferredoxin -> CO2 + 2 Reduced ferredoxin + H+ + Succinyl-CoA  (cytosol)
   Genes: k141_73_27

13. 2 oxoglutarate decarboxylase, EC 4.1.1.71
   2-Oxoglutarate + H+ -> CO2 + Succinic semialdehyde  (cytosol)
   Genes: k141_105_169 or k141_105_77 or k141_73_27

14. Aconitase (half-reaction A, Citrate hydro-lyase), EC 4.2.1.3
   Citrate <-> Cis-Aconitate + H2O  (cytosol)
   Genes: k141_18_22 or k141_79_247 or k141_79_290 or k141_97_113

15. Citrate lyase, EC 4.1.3.6
   Citrate -> Acetate + Oxaloacetate  (cytosol)
   Genes: (k141_14_34 and k141_14_35) or (k141_14_33 and k141_14_34 and k141_14_35) or (k141_14_33 and k141_14_34 and k141_14_35 and k141_14_36)

16. Malate dehydrogenase (ubiquinone 8 as acceptor)
   L-Malate + Ubiquinone-8 -> Oxaloacetate + Ubiquinol-8  (cytosol)
   Genes: k141_59_42

17. Malate dehydrogenase (menaquinone 8 as acceptor)
   L-Malate + Menaquinone 8 -> Menaquinol 8 + Oxaloacetate  (cytosol)
   Genes: k141_59_42

18. Fumarate reductase
   Fumarate + Menaquinol 8 -> Menaquinone 8 + Succinate  (cytosol)
   Genes: k141_73_29 or (k141_73_28 and k141_73_29) or (k141_52_10 and k141_52_7 and k141_52_8 and k141_52_9) or (k141_73_28 and k141_73_29 and k141_73_30 and k141_73_31)

19. Succinate dehydrogenase, EC 1.3.5.1
   FADH2 + Fumarate -> FAD + Succinate  (cytosol)
   Genes: k141_29_319 or k141_62_43 or (k141_73_28 and k141_73_29) or (k141_52_10 and k141_52_7 and k141_52_8) or (k141_73_28 and k141_73_29 and k141_73_30 and k141_73_31)